Fatty Acid Biosynthesis FASII in Nitrosococcus oceani ATCC 19707
Subsystem of Nitrosococcus_oceani_ATCC_19707_SEED_model (yw595/SEED), a genome-scale metabolic model of Nitrosococcus oceani ATCC 19707. It holds 33 reactions and 14 genes.

1. (3R)-3-Hydroxydecanoyl-[acyl-carrier-protein]:NADP+ oxidoreductase (rxn05338), EC 1.1.1.100
   NADP + (R)-3-Hydroxydecanoyl-[acyl-carrier protein] <-> NADPH + H+ + 3-oxodecanoyl-acp  (cytosol)
   Genes: peg.2627

2. (3R)-3-Hydroxybutanoyl-[acyl-carrier-protein] hydro-lyase (rxn05333), EC 2.3.1.85
   (R)-3-Hydroxydecanoyl-[acyl-carrier protein] <-> H2O + (2E)-Decenoyl-[acp]  (cytosol)
   Genes: (peg.2679) or (peg.493)

3. Decanoyl-[acyl-carrier protein]:malonyl-CoA (rxn05327), EC 1.3.1.9
   NADH + H+ + (2E)-Decenoyl-[acp] -> NAD + Decanoyl-ACP  (cytosol)
   Genes: peg.2972

4. Decanoyl-[acyl-carrier protein]:malonyl-[acyl-carrier-protein] (rxn05348), EC 2.3.1.41
   H+ + Decanoyl-ACP + Malonyl-acyl-carrierprotein- -> CO2 + 3-oxododecanoyl-acp + ACP  (cytosol)
   Genes: (peg.1249) or (peg.2625 and peg.2629)

5. (3R)-3-Hydroxydodecanoyl-[acyl-carrier-protein]:NADP+ oxidoreductase (rxn05340), EC 1.1.1.100
   NADP + D-3-Hydroxydodecanoyl-[acp] <-> NADPH + H+ + 3-oxododecanoyl-acp  (cytosol)
   Genes: peg.2627

6. CoA:apo-[acyl-carrier-protein] pantetheinephosphotransferase (rxn06023), EC 2.7.8.-, 2.7.8.7
   CoA + apo-ACP <-> Adenosine 3-5-bisphosphate + ACP  (cytosol)
   Genes: peg.385

7. acetyl-CoA:[acyl-carrier-protein] S-acetyltransferase (rxn05349), EC 2.3.1.180
   Acetyl-CoA + ACP <-> CoA + Acetyl-ACP  (cytosol)
   Genes: peg.2625 and peg.2629

8. Acyl-[acyl-carrier-protein]:malonyl-[acyl-carrier-protein] (rxn05347), EC 2.3.1.41
   H+ + Malonyl-acyl-carrierprotein- + Acetyl-ACP -> CO2 + Acetoacetyl-ACP + ACP  (cytosol)
   Genes: (peg.1249) or (peg.2625 and peg.2629)

9. (3R)-3-Hydroxybutanoyl-[acyl-carrier protein]:NADP+ oxidoreductase (rxn05339), EC 1.1.1.100
   NADP + (R)-3-Hydroxybutanoyl-[acyl-carrier protein] <-> NADPH + H+ + Acetoacetyl-ACP  (cytosol)
   Genes: peg.2627

10. malonyl-ACP:[acyl-carrier-protein] transferase (rxn05465), EC 2.3.1.39
   Malonyl-CoA + ACP <-> CoA + Malonyl-acyl-carrierprotein-  (cytosol)
   Genes: peg.2628

11. butyryl-[acyl-carrier protein]:malonyl-[acyl-carrier-protein] (rxn05346), EC 2.3.1.41
   H+ + Butyryl-ACP + Malonyl-acyl-carrierprotein- -> CO2 + 3-Oxohexanoyl-[acp] + ACP  (cytosol)
   Genes: (peg.1249) or (peg.2625 and peg.2629)

12. (3R)-3-Hydroxyhexanoyl-[acyl-carrier-protein]:NADP+ oxidoreductase (rxn05337), EC 1.1.1.100
   NADP + D-3-Hydroxyhexanoyl-[acp] <-> NADPH + H+ + 3-Oxohexanoyl-[acp]  (cytosol)
   Genes: peg.2627

13. Tetradecanoyl-[acyl-carrier protein]:malonyl-[acyl-carrier-protein] (rxn05344), EC 2.3.1.41
   H+ + Myristoyl-ACP + Malonyl-acyl-carrierprotein- -> CO2 + 3-oxohexadecanoyl-acp + ACP  (cytosol)
   Genes: (peg.1249) or (peg.2625 and peg.2629)

14. (3R)-3-Hydroxypalmitoyl-[acyl-carrier-protein]:NADP+ oxidoreductase (rxn05336), EC 1.1.1.100
   NADP + R-3-hydroxypalmitoyl-acyl-carrierprotein- <-> NADPH + H+ + 3-oxohexadecanoyl-acp  (cytosol)
   Genes: peg.2627

15. hexanoyl-[acyl-carrier protein]:malonyl-[acyl-carrier-protein] (rxn05350), EC 2.3.1.41
   H+ + Hexanoyl-ACP + Malonyl-acyl-carrierprotein- -> CO2 + 3-oxooctanoyl-acp + ACP  (cytosol)
   Genes: (peg.1249) or (peg.2625 and peg.2629)

16. (3R)-3-Hydroxyoctanoyl-[acyl-carrier-protein]:NADP+ oxidoreductase (rxn05341), EC 1.1.1.100
   NADP + (R)-3-Hydroxyoctanoyl-[acyl-carrier protein] <-> NADPH + H+ + 3-oxooctanoyl-acp  (cytosol)
   Genes: peg.2627

17. dodecanoyl-[acyl-carrier-protein]:malonyl-[acyl-carrier-protein] (rxn05345), EC 2.3.1.41
   H+ + Dodecanoyl-ACP + Malonyl-acyl-carrierprotein- -> CO2 + 3-oxotetradecanoyl-acp + ACP  (cytosol)
   Genes: (peg.1249) or (peg.2625 and peg.2629)

18. (3R)-3-Hydroxytetradecanoyl-[acyl-carrier-protein]:NADP+ (rxn05342), EC 1.1.1.100
   NADP + HMA <-> NADPH + H+ + 3-oxotetradecanoyl-acp  (cytosol)
   Genes: peg.2627

19. Octanoyl-[acyl-carrier protein]:malonyl-[acyl-carrier-protein] (rxn05343), EC 2.3.1.41
   H+ + Octanoyl-ACP + Malonyl-acyl-carrierprotein- -> CO2 + 3-oxodecanoyl-acp + ACP  (cytosol)
   Genes: (peg.1249) or (peg.2625 and peg.2629)

20. (3R)-3-Hydroxybutanoyl-[acyl-carrier-protein] hydro-lyase (rxn05330), EC 2.3.1.85
   D-3-Hydroxyhexanoyl-[acp] <-> H2O + (2E)-Hexenoyl-[acp]  (cytosol)
   Genes: (peg.2679) or (peg.493)

21. Hexanoyl-[acyl-carrier protein]:malonyl-CoA (rxn05326), EC 1.3.1.9
   NADH + H+ + (2E)-Hexenoyl-[acp] -> NAD + Hexanoyl-ACP  (cytosol)
   Genes: peg.2972

22. (3R)-3-Hydroxypalmitoyl-[acyl-carrier-protein] hydro-lyase (rxn05332), EC 2.3.1.85
   R-3-hydroxypalmitoyl-acyl-carrierprotein- <-> H2O + (2E)-Hexadecenoyl-[acp]  (cytosol)
   Genes: (peg.2679) or (peg.493)

23. Hexadecanoyl-[acyl-carrier protein]:malonyl-CoA (rxn05328), EC 1.3.1.9
   NADH + H+ + (2E)-Hexadecenoyl-[acp] -> NAD + hexadecanoyl-acp  (cytosol)
   Genes: peg.2972

24. (3R)-3-Hydroxybutanoyl-[acyl-carrier-protein] hydro-lyase (rxn05329), EC 4.2.1.58
   (R)-3-Hydroxybutanoyl-[acyl-carrier protein] <-> H2O + But-2-enoyl-[acyl-carrier protein]  (cytosol)
   Genes: (peg.2679) or (peg.493)

25. Butyryl-[acyl-carrier protein]:malonyl-CoA (rxn05322), EC 1.3.1.9
   NADH + H+ + But-2-enoyl-[acyl-carrier protein] -> NAD + Butyryl-ACP  (cytosol)
   Genes: peg.2972

26. (3R)-3-Hydroxypalmitoyl-[acyl-carrier-protein] hydro-lyase (rxn05335), EC 2.3.1.85
   HMA <-> H2O + (2E)-Tetradecenoyl-[acp]  (cytosol)
   Genes: (peg.2679) or (peg.493)

27. Tetradecanoyl-[acyl-carrier protein]:malonyl-CoA (rxn05323), EC 1.3.1.9
   NADH + H+ + (2E)-Tetradecenoyl-[acp] -> NAD + Myristoyl-ACP  (cytosol)
   Genes: peg.2972

28. (3R)-3-Hydroxybutanoyl-[acyl-carrier-protein] hydro-lyase (rxn05334), EC 2.3.1.85
   (R)-3-Hydroxyoctanoyl-[acyl-carrier protein] <-> H2O + (2E)-Octenoyl-[acp]  (cytosol)
   Genes: (peg.2679) or (peg.493)

29. Octanoyl-[acyl-carrier protein]:malonyl-CoA (rxn05325), EC 1.3.1.9
   NADH + H+ + (2E)-Octenoyl-[acp] -> NAD + Octanoyl-ACP  (cytosol)
   Genes: peg.2972

30. (3R)-3-Hydroxybutanoyl-[acyl-carrier-protein] hydro-lyase (rxn05331), EC 2.3.1.85
   D-3-Hydroxydodecanoyl-[acp] <-> H2O + (2E)-Dodecenoyl-[acp]  (cytosol)
   Genes: (peg.2679) or (peg.493)

31. Dodecanoyl-[acyl-carrier protein]:malonyl-CoA (rxn05324), EC 1.3.1.9
   NADH + H+ + (2E)-Dodecenoyl-[acp] -> NAD + Dodecanoyl-ACP  (cytosol)
   Genes: peg.2972

32. Acetyl-CoA:carbon-dioxide ligase (ADP-forming) (rxn06673), EC 6.4.1.2
   Acetyl-CoA + Carboxybiotin-carboxyl-carrier protein <-> Malonyl-CoA + Holo-[carboxylase]  (cytosol)
   Genes: peg.69 and peg.778

33. biotin-carboxyl-carrier-protein:carbon-dioxide ligase (ADP-forming) (rxn06672), EC 6.3.4.14
   ATP + H2CO3 + Holo-[carboxylase] <-> ADP + Phosphate + H+ + Carboxybiotin-carboxyl-carrier protein  (cytosol)
   Genes: peg.124 and peg.235 and peg.236

Genes: peg.2972, peg.1249, peg.2625, peg.2629, peg.2627, peg.2679, peg.493, peg.69, peg.778, peg.385, peg.124, peg.235, peg.236, peg.2628